A KEGG organism pathway
Organism: Lysinibacillus sp. SGAir0095 (Prokaryotes > Bacteria > Bacilli > Lysinibacillus) (part 3 of 7)
Projected from a reference pathway through KEGG orthologs, so not all of it need apply to this organism.

## Reaction sequence 23
(3) GMP <=> GDP. ATP + GMP <=> ADP + GDP (R00332, EC 2.7.4.8). Catalysed by guanylate kinase: C1N55_05955.
(4) GDP <=> GTP. ATP + GDP <=> ADP + GTP (R00330, EC 2.7.4.6). Catalysed by nucleoside-diphosphate kinase: C1N55_08260.

## Reaction sequence 24
(1) UMP <=> UDP. ATP + UMP <=> ADP + UDP (R00158, EC 2.7.4.22). Catalysed by uridylate kinase: C1N55_06390.
(2) UDP <=> UTP. ATP + UDP <=> ADP + UTP (R00156, EC 2.7.4.6). Catalysed by nucleoside-diphosphate kinase: C1N55_08260.
(3) UTP <=> CTP. ATP + UTP + Ammonia <=> ADP + Orthophosphate + CTP (R00571, EC 6.3.4.2). Catalysed by CTP synthase: C1N55_04165. Alternatively: ATP + UTP + L-Glutamine + H2O <=> ADP + Orthophosphate + CTP + L-Glutamate (R00573, EC 6.3.4.2). Catalysed by CTP synthase: C1N55_04165.
(4) CTP <=> CDP. ATP + CDP <=> ADP + CTP (R00570, EC 2.7.4.6). Catalysed by nucleoside-diphosphate kinase: C1N55_08260.

## Reaction sequence 25
(1) L-Aspartate <=> Iminoaspartate. L-Aspartate + Oxygen <=> Iminoaspartate + Hydrogen peroxide (R00481, EC 1.4.3.16). Catalysed by L-aspartate oxidase: nadB (C1N55_13860).
(2) Iminoaspartate <=> Quinolinate. Quinolinate + 2 H2O + Orthophosphate <=> Iminoaspartate + Glycerone phosphate (R04292, EC 2.5.1.72). Catalysed by quinolinate synthase: C1N55_13870.
(3) Quinolinate <=> Nicotinate D-ribonucleotide. Nicotinate D-ribonucleotide + Diphosphate + CO2 <=> Quinolinate + 5-Phospho-alpha-D-ribose 1-diphosphate (R03348, EC 2.4.2.19). Catalysed by nicotinate-nucleotide pyrophosphorylase (carboxylating): C1N55_13865.
(4) Nicotinate D-ribonucleotide <=> Deamino-NAD+. ATP + Nicotinate D-ribonucleotide <=> Diphosphate + Deamino-NAD+ (R03005, EC 2.7.7.18). Catalysed by nicotinate-nucleotide adenylyltransferase: nadD (C1N55_12570).
(5) Deamino-NAD+ <=> NAD+. ATP + Deamino-NAD+ + Ammonia <=> AMP + Diphosphate + NAD+ (R00189, EC 6.3.1.5). Catalysed by NAD+ synthase: C1N55_18055.

## Reaction sequence 26
(1) L-Valine <=> 3-Methyl-2-oxobutanoic acid. Reaction R01214 (C1N55_11325), as in step 5 of reaction sequence 5.
(2) 3-Methyl-2-oxobutanoic acid <=> 2-Dehydropantoate. 5,10-Methylenetetrahydrofolate + 3-Methyl-2-oxobutanoic acid + H2O <=> Tetrahydrofolate + 2-Dehydropantoate (R01226, EC 2.1.2.11). Catalysed by 3-methyl-2-oxobutanoate hydroxymethyltransferase: panB (C1N55_08380).
(3) 2-Dehydropantoate <=> (R)-Pantoate. (R)-Pantoate + NADP+ <=> 2-Dehydropantoate + NADPH + H+ (R02472, EC 1.1.1.169). Catalysed by 2-dehydropantoate 2-reductase: C1N55_02050, C1N55_05735.
(4) New starting compound: L-Aspartate <=> beta-Alanine. L-Aspartate <=> beta-Alanine + CO2 (R00489, EC 4.1.1.11). Catalysed by aspartate 1-decarboxylase: panD (C1N55_08390).
(5) (R)-Pantoate + beta-Alanine <=> Pantothenate. ATP + (R)-Pantoate + beta-Alanine <=> AMP + Diphosphate + Pantothenate (R02473, EC 6.3.2.1). Catalysed by pantoate--beta-alanine ligase: C1N55_08385.

## Reaction sequence 27
(1) D-Fructose 6-phosphate + D-Glyceraldehyde 3-phosphate <=> D-Erythrose 4-phosphate + D-Xylulose 5-phosphate (R01067, EC 2.2.1.1). Catalysed by transketolase: tkt (C1N55_07650).
(2) D-Erythrose 4-phosphate + D-Fructose 6-phosphate <=> Sedoheptulose 7-phosphate + D-Glyceraldehyde 3-phosphate. Sedoheptulose 7-phosphate + D-Glyceraldehyde 3-phosphate <=> D-Erythrose 4-phosphate + D-Fructose 6-phosphate (R08575, EC 2.2.1.2). Catalysed by transaldolase: fsa (C1N55_04185).
(3) Sedoheptulose 7-phosphate + D-Glyceraldehyde 3-phosphate <=> D-Ribose 5-phosphate + D-Xylulose 5-phosphate (R01641, EC 2.2.1.1). Catalysed by transketolase: tkt.
(4) D-Xylulose 5-phosphate <=> D-Ribulose 5-phosphate. D-Ribulose 5-phosphate <=> D-Xylulose 5-phosphate (R01529, EC 5.1.3.1). Catalysed by ribulose-phosphate 3-epimerase: C1N55_06010.
(5) D-Ribulose 5-phosphate <=> D-Ribose 5-phosphate. D-Ribose 5-phosphate <=> D-Ribulose 5-phosphate (R01056, EC 5.3.1.6). Catalysed by ribose 5-phosphate isomerase B: rpiB (C1N55_04250).

## Reaction sequence 28
(1) GTP <=> (8S)-3',8-Cyclo-7,8-dihydroguanosine 5'-triphosphate. GTP + S-Adenosyl-L-methionine + Reduced acceptor <=> (8S)-3',8-Cyclo-7,8-dihydroguanosine 5'-triphosphate + 5'-Deoxyadenosine + L-Methionine + Acceptor (R09394, EC 4.1.99.22). Catalysed by GTP 3',8-cyclase: moaA (C1N55_09310).
(2) (8S)-3',8-Cyclo-7,8-dihydroguanosine 5'-triphosphate <=> Precursor Z. (8S)-3',8-Cyclo-7,8-dihydroguanosine 5'-triphosphate + H2O <=> Precursor Z + Diphosphate (R11372, EC 4.6.1.17). Catalysed by cyclic pyranopterin monophosphate synthase: moaC (C1N55_09350).
(3) Precursor Z <=> Molybdopterin. Precursor Z + 2 Thiocarboxy-[sulfur-carrier protein] <=> Molybdopterin + 2 Sulfur-carrier protein (R09395, EC 2.8.1.12). Catalysed by molybdopterin synthase catalytic subunit: C1N55_09335.
(4) Molybdopterin <=> Adenylated molybdopterin. ATP + Molybdopterin <=> Diphosphate + Adenylated molybdopterin (R09726, EC 2.7.7.75). Catalysed by molybdopterin adenylyltransferase: C1N55_09345.
(5) Adenylated molybdopterin <=> Molybdoenzyme molybdenum cofactor. Adenylated molybdopterin + Molybdate <=> Molybdoenzyme molybdenum cofactor + AMP + H2O (R09735, EC 2.10.1.1). Catalysed by molybdopterin molybdotransferase: C1N55_09330.

## Reaction sequence 29
(1) IMP <=> N6-(1,2-Dicarboxyethyl)-AMP. GTP + IMP + L-Aspartate <=> GDP + Orthophosphate + N6-(1,2-Dicarboxyethyl)-AMP (R01135, EC 6.3.4.4). Catalysed by adenylosuccinate synthase: C1N55_20290.
(2) N6-(1,2-Dicarboxyethyl)-AMP <=> AMP. N6-(1,2-Dicarboxyethyl)-AMP <=> Fumarate + AMP (R01083, EC 4.3.2.2). Catalysed by adenylosuccinate lyase: C1N55_17865.
(3) AMP <=> ADP. ATP + AMP <=> 2 ADP (R00127, EC 2.7.4.3). Catalysed by adenylate kinase: C1N55_19540.
(4) ADP <=> ATP. ATP + NDP <=> ADP + Nucleoside triphosphate (R00331, EC 2.7.4.6). Catalysed by nucleoside-diphosphate kinase: C1N55_08260.

## Reaction sequence 30
(1) Tetrahydrofolate <=> 5,10-Methylenetetrahydrofolate. 5,10-Methylenetetrahydrofolate + Glycine + H2O <=> Tetrahydrofolate + L-Serine (R00945, EC 2.1.2.1). Catalysed by glycine hydroxymethyltransferase: C1N55_04260.
(2) 5,10-Methylenetetrahydrofolate <=> 5,10-Methenyltetrahydrofolate. 5,10-Methylenetetrahydrofolate + NADP+ <=> 5,10-Methenyltetrahydrofolate + NADPH (R01220, EC 1.5.1.5). Catalysed by methylenetetrahydrofolate dehydrogenase (NADP+) / methenyltetrahydrofolate cyclohydrolase: C1N55_11815.
(3) 5,10-Methenyltetrahydrofolate <=> 10-Formyltetrahydrofolate. 5,10-Methenyltetrahydrofolate + H2O <=> 10-Formyltetrahydrofolate + H+ (R01655, EC 3.5.4.9). Catalysed by methylenetetrahydrofolate dehydrogenase (NADP+) / methenyltetrahydrofolate cyclohydrolase: C1N55_11815.
(4) 10-Formyltetrahydrofolate <=> Tetrahydrofolate. Tetrahydrofolate + Formate + ATP <=> ADP + Orthophosphate + 10-Formyltetrahydrofolate (R00943, EC 6.3.4.3). Catalysed by formate--tetrahydrofolate ligase: C1N55_08680.

## Reaction sequence 31 (genes listed for only part of it)
(1) L-Histidine <=> Urocanate. L-Histidine <=> Urocanate + Ammonia (R01168, EC 4.3.1.3). Catalysed by histidine ammonia-lyase: hutH (C1N55_10595).
(2) Urocanate <=> 4-Imidazolone-5-propanoate. 4-Imidazolone-5-propanoate <=> Urocanate + H2O (R02914, EC 4.2.1.49). Catalysed by urocanate hydratase: hutU (C1N55_10590).
(3) 4-Imidazolone-5-propanoate <=> N-Formimino-L-glutamate. 4-Imidazolone-5-propanoate + H2O <=> N-Formimino-L-glutamate (R02288, EC 3.5.2.7). Catalysed by imidazolonepropionase: C1N55_10585.
(4) N-Formimino-L-glutamate <=> N-Formyl-L-glutamate. Reaction R02286. No gene is listed for this step.
(5) N-Formyl-L-glutamate <=> L-Glutamate. Reaction R00525. No gene is listed for this step.
Alternative to steps 4-5: N-Formimino-L-glutamate <=> L-Glutamate. N-Formimino-L-glutamate + H2O <=> L-Glutamate + Formamide (R02285, EC 3.5.3.8). Catalysed by formiminoglutamase: C1N55_10580.

## Reaction sequence 32
(1) Sulfate <=> Adenylyl sulfate. ATP + Sulfate <=> Diphosphate + Adenylyl sulfate (R00529, EC 2.7.7.4). Catalysed by sulfate adenylyltransferase: sat (C1N55_15090).
(2) Adenylyl sulfate <=> 3'-Phosphoadenylyl sulfate. ATP + Adenylyl sulfate <=> ADP + 3'-Phosphoadenylyl sulfate (R00509, EC 2.7.1.25). Catalysed by adenylylsulfate kinase: cysC (C1N55_15095).
(3) 3'-Phosphoadenylyl sulfate <=> Sulfite. Thioredoxin + 3'-Phosphoadenylyl sulfate <=> Thioredoxin disulfide + Sulfite + Adenosine 3',5'-bisphosphate (R02021, EC 1.8.4.8). Catalysed by phosphoadenosine phosphosulfate reductase: C1N55_15085.
(4) Sulfite <=> Hydrogen sulfide. Hydrogen sulfide + 3 NADP+ + 3 H2O <=> Sulfite + 3 NADPH + 3 H+ (R00858, EC 1.8.1.2). Catalysed by sulfite reductase (NADPH) flavoprotein alpha-component: C1N55_14430; sulfite reductase (NADPH) hemoprotein beta-component: C1N55_14425.

## Reaction sequence 33
(1) Glycine + Lipoylprotein <=> [Protein]-S8-aminomethyldihydrolipoyllysine + CO2 (R03425, EC 1.4.4.2). Catalysed by glycine cleavage system P protein (glycine dehydrogenase) subunit 1: C1N55_11930; glycine cleavage system P protein (glycine dehydrogenase) subunit 2: C1N55_11925.
(2) [Protein]-S8-aminomethyldihydrolipoyllysine + Tetrahydrofolate <=> Dihydrolipoylprotein + 5,10-Methylenetetrahydrofolate + Ammonia (R04125, EC 2.1.2.10). Catalysed by glycine cleavage system T protein (aminomethyltransferase): gcvT (C1N55_11935).
(3) Dihydrolipoylprotein <=> Lipoylprotein. Dihydrolipoylprotein + NAD+ <=> Lipoylprotein + NADH + H+ (R03815, EC 1.8.1.4). Catalysed by dihydrolipoyl dehydrogenase: lpdA.
(4) From the substrate of step 2: Glycine + Tetrahydrofolate <=> Ammonia + 5,10-Methylenetetrahydrofolate. Glycine + Tetrahydrofolate + NAD+ <=> 5,10-Methylenetetrahydrofolate + Ammonia + CO2 + NADH + H+ (R01221, EC 1.4.1.27). Catalysed by glycine cleavage system P protein (glycine dehydrogenase) subunit 1: C1N55_11930; glycine cleavage system P protein (glycine dehydrogenase) subunit 2: C1N55_11925; dihydrolipoyl dehydrogenase: lpdA; glycine cleavage system T protein (aminomethyltransferase): gcvT; glycine cleavage system H protein: gcvH (C1N55_15190).

## Reaction sequence 34
(1) 3-Methyl-2-oxobutanoic acid + Acetyl-CoA <=> alpha-Isopropylmalate. alpha-Isopropylmalate + CoA <=> Acetyl-CoA + 3-Methyl-2-oxobutanoic acid + H2O (R01213, EC 2.3.3.13). Catalysed by 2-isopropylmalate synthase: C1N55_10710.
(2) alpha-Isopropylmalate => (2R,3S)-3-Isopropylmalate. alpha-Isopropylmalate <=> 2-Isopropylmaleate + H2O (R03968, EC 4.2.1.33). Catalysed by 3-isopropylmalate/(R)-2-methylmalate dehydratase large subunit: leuC (C1N55_10700); 3-isopropylmalate/(R)-2-methylmalate dehydratase small subunit: leuD (C1N55_10695). Then: (2R,3S)-3-Isopropylmalate <=> 2-Isopropylmaleate + H2O (R04001, EC 4.2.1.33). Catalysed by 3-isopropylmalate/(R)-2-methylmalate dehydratase large subunit: leuC; 3-isopropylmalate/(R)-2-methylmalate dehydratase small subunit: leuD.
(3) (2R,3S)-3-Isopropylmalate <=> 4-Methyl-2-oxopentanoate. (2R,3S)-3-Isopropylmalate + NAD+ <=> (2S)-2-Isopropyl-3-oxosuccinate + NADH + H+ (R04426, EC 1.1.1.85). Catalysed by 3-isopropylmalate dehydrogenase: leuB (C1N55_10705). Then: 4-Methyl-2-oxopentanoate + CO2 <=> (2S)-2-Isopropyl-3-oxosuccinate (R01652). Non-enzymatic.

## Reaction sequence 35 (genes listed for only part of it)
(1) Acetyl-CoA <=> Malonyl-CoA. ATP + Acetyl-CoA + HCO3- <=> ADP + Orthophosphate + Malonyl-CoA (R00742, EC 6.4.1.2). Catalysed by acetyl-CoA carboxylase, biotin carboxylase subunit: accC (C1N55_11850), C1N55_16375; acetyl-CoA carboxylase carboxyl transferase subunit alpha: C1N55_14100; acetyl-CoA carboxylase carboxyl transferase subunit beta: C1N55_14105; acetyl-CoA carboxylase biotin carboxyl carrier protein: C1N55_11855, C1N55_16370.
(2) Malonyl-CoA <=> Malonyl-[acyl-carrier protein]. Malonyl-CoA + Acyl-carrier protein <=> CoA + Malonyl-[acyl-carrier protein] (R01626, EC 2.3.1.39). Catalysed by [acyl-carrier-protein] S-malonyltransferase: fabD (C1N55_06065).
(3) From the substrate of step 1: Acetyl-CoA <=> Acetyl-[acyl-carrier protein]. Reaction R01624. No gene is listed for this step.
(4) Acetyl-[acyl-carrier protein] + Malonyl-[acyl-carrier protein] <=> Acetoacetyl-[acp]. Reaction R04355 (C1N55_03495, fabF), as in step 1 of reaction sequence 1.
Alternative to steps 3-4: Acetyl-CoA + Malonyl-[acyl-carrier protein] <=> Acetoacetyl-[acp]. Acetyl-CoA + Malonyl-[acyl-carrier protein] <=> Acetoacetyl-[acp] + CoA + CO2 (R10707, EC 2.3.1.180). Catalysed by 3-oxoacyl-[acyl-carrier-protein] synthase III: C1N55_05100, C1N55_08515.

## Reaction sequence 36
(1) L-Ornithine <=> L-Glutamate 5-semialdehyde. L-Ornithine + 2-Oxoglutarate <=> L-Glutamate 5-semialdehyde + L-Glutamate (R00667, EC 2.6.1.13). Catalysed by ornithine--oxo-acid transaminase: C1N55_00950.
(2) L-Glutamate 5-semialdehyde <=> (S)-1-Pyrroline-5-carboxylate. L-Glutamate 5-semialdehyde <=> (S)-1-Pyrroline-5-carboxylate + H2O (R03314). Non-enzymatic.
(3) (S)-1-Pyrroline-5-carboxylate <=> L-Proline. L-Proline + NAD+ <=> (S)-1-Pyrroline-5-carboxylate + NADH + H+ (R01248, EC 1.5.1.2). Catalysed by pyrroline-5-carboxylate reductase: proC (C1N55_11450). Alternatively: L-Proline + NADP+ <=> (S)-1-Pyrroline-5-carboxylate + NADPH + H+ (R01251, EC 1.5.1.2). Catalysed by pyrroline-5-carboxylate reductase: proC.
(4) L-Proline <=> (S)-1-Pyrroline-5-carboxylate. L-Proline + Quinone <=> (S)-1-Pyrroline-5-carboxylate + Hydroquinone (R01253, EC 1.5.5.2). Catalysed by proline dehydrogenase: C1N55_18075.

## Reaction sequence 37
(1) 5-(2-Hydroxyethyl)-4-methylthiazole <=> 4-Methyl-5-(2-phosphooxyethyl)thiazole. ATP + 5-(2-Hydroxyethyl)-4-methylthiazole <=> ADP + 4-Methyl-5-(2-phosphooxyethyl)thiazole (R04448, EC 2.7.1.50). Catalysed by hydroxyethylthiazole kinase: C1N55_19475.
(2) New starting compound: 4-Amino-5-hydroxymethyl-2-methylpyrimidine <=> 4-Amino-2-methyl-5-(phosphooxymethyl)pyrimidine. ATP + 4-Amino-5-hydroxymethyl-2-methylpyrimidine <=> ADP + 4-Amino-2-methyl-5-(phosphooxymethyl)pyrimidine (R03471, EC 2.7.1.49). Catalysed by hydroxymethylpyrimidine/phosphomethylpyrimidine kinase: thiD (C1N55_19470).
(3) 4-Amino-2-methyl-5-(phosphooxymethyl)pyrimidine <=> 4-Amino-5-hydroxymethyl-2-methylpyrimidine diphosphate. ATP + 4-Amino-2-methyl-5-(phosphooxymethyl)pyrimidine <=> ADP + 4-Amino-5-hydroxymethyl-2-methylpyrimidine diphosphate (R04509, EC 2.7.4.7). Catalysed by hydroxymethylpyrimidine/phosphomethylpyrimidine kinase: thiD.
(4) 4-Amino-5-hydroxymethyl-2-methylpyrimidine diphosphate + 4-Methyl-5-(2-phosphooxyethyl)thiazole <=> Thiamin monophosphate. 4-Amino-5-hydroxymethyl-2-methylpyrimidine diphosphate + 4-Methyl-5-(2-phosphooxyethyl)thiazole <=> Diphosphate + Thiamin monophosphate (R03223, EC 2.5.1.3). Catalysed by thiamine-phosphate pyrophosphorylase: C1N55_19465.

## Reaction sequence 38
(1) 3-Phospho-D-glycerate <=> 3-Phosphonooxypyruvate. 3-Phospho-D-glycerate + NAD+ <=> 3-Phosphonooxypyruvate + NADH + H+ (R01513, EC 1.1.1.95). Catalysed by D-3-phosphoglycerate dehydrogenase / 2-oxoglutarate reductase: C1N55_15750, C1N55_16580.
(2) 3-Phosphonooxypyruvate <=> O-Phospho-L-serine. O-Phospho-L-serine + 2-Oxoglutarate <=> 3-Phosphonooxypyruvate + L-Glutamate (R04173, EC 2.6.1.52). Catalysed by phosphoserine aminotransferase: C1N55_10880.
(3) O-Phospho-L-serine <=> L-Serine. O-Phospho-L-serine + H2O <=> L-Serine + Orthophosphate (R00582, EC 3.1.3.3). Catalysed by phosphoserine phosphatase: C1N55_16585.

## Reaction sequence 39
(1) L-Glutamate <=> L-Glutamyl 5-phosphate. ATP + L-Glutamate <=> ADP + L-Glutamyl 5-phosphate (R00239, EC 2.7.2.11). Catalysed by glutamate 5-kinase: C1N55_11390.
(2) L-Glutamyl 5-phosphate <=> L-Glutamate 5-semialdehyde. L-Glutamate 5-semialdehyde + Orthophosphate + NADP+ <=> L-Glutamyl 5-phosphate + NADPH + H+ (R03313, EC 1.2.1.41). Catalysed by glutamate-5-semialdehyde dehydrogenase: C1N55_11395.
(3) L-Glutamate 5-semialdehyde <=> (S)-1-Pyrroline-5-carboxylate. L-Glutamate 5-semialdehyde <=> (S)-1-Pyrroline-5-carboxylate + H2O (R03314). Non-enzymatic.
(4) (S)-1-Pyrroline-5-carboxylate <=> L-Proline. Reaction R01251 (proC), as in step 3 of reaction sequence 36.

## Reaction sequence 40
(1) Pyruvate + Thiamin diphosphate => 2-(alpha-Hydroxyethyl)thiamine diphosphate. Pyruvate + Thiamin diphosphate <=> 2-(alpha-Hydroxyethyl)thiamine diphosphate + CO2 (R00014, EC 1.2.4.1, 2.2.1.6). Catalysed by pyruvate dehydrogenase E1 component subunit alpha: pdhA (C1N55_05465); pyruvate dehydrogenase E1 component subunit beta: C1N55_05470; acetolactate synthase I/II/III large subunit: ilvB; acetolactate synthase I/III small subunit: C1N55_10720.
(2) 2-(alpha-Hydroxyethyl)thiamine diphosphate + Enzyme N6-(lipoyl)lysine <=> [Dihydrolipoyllysine-residue acetyltransferase] S-acetyldihydrolipoyllysine + Thiamin diphosphate (R03270, EC 1.2.4.1). Catalysed by pyruvate dehydrogenase E1 component subunit alpha: pdhA; pyruvate dehydrogenase E1 component subunit beta: C1N55_05470.
(3) [Dihydrolipoyllysine-residue acetyltransferase] S-acetyldihydrolipoyllysine => Acetyl-CoA + Enzyme N6-(dihydrolipoyl)lysine. Acetyl-CoA + Enzyme N6-(dihydrolipoyl)lysine <=> CoA + [Dihydrolipoyllysine-residue acetyltransferase] S-acetyldihydrolipoyllysine (R02569, EC 2.3.1.12). Catalysed by pyruvate dehydrogenase E2 component (dihydrolipoyllysine-residue acetyltransferase): C1N55_05475.
Alternative to steps 1-3: Pyruvate <=> Acetyl-CoA. Pyruvate + CoA + NAD+ <=> Acetyl-CoA + CO2 + NADH + H+ (R00209, EC 1.2.1.104). Catalysed by pyruvate dehydrogenase E1 component subunit alpha: pdhA; pyruvate dehydrogenase E1 component subunit beta: C1N55_05470; dihydrolipoyl dehydrogenase: lpdA; pyruvate dehydrogenase E2 component (dihydrolipoyllysine-residue acetyltransferase): C1N55_05475. Alternatively: 2 Reduced ferredoxin + Acetyl-CoA + CO2 + 2 H+ <=> 2 Oxidized ferredoxin + Pyruvate + CoA (R01196, EC 1.2.7.11). Catalysed by 2-oxoglutarate/2-oxoacid ferredoxin oxidoreductase subunit alpha: C1N55_07330; 2-oxoglutarate/2-oxoacid ferredoxin oxidoreductase subunit beta: C1N55_07335.
(4) Enzyme N6-(dihydrolipoyl)lysine <=> Enzyme N6-(lipoyl)lysine. Reaction R07618 (lpdA), as in step 6 of reaction sequence 3.

## Reaction sequence 41
(1) Phosphatidate <=> CDP-diacylglycerol. CTP + Phosphatidate <=> Diphosphate + CDP-diacylglycerol (R01799, EC 2.7.7.41). Catalysed by phosphatidate cytidylyltransferase: C1N55_06410.
(2) CDP-diacylglycerol <=> Phosphatidylserine. CDP-diacylglycerol + L-Serine <=> CMP + Phosphatidylserine (R01800, EC 2.7.8.8). Catalysed by CDP-diacylglycerol---serine O-phosphatidyltransferase: pssA (C1N55_12600).
(3) Phosphatidylserine <=> Phosphatidylethanolamine. Phosphatidylserine <=> Phosphatidylethanolamine + CO2 (R02055, EC 4.1.1.65). Catalysed by phosphatidylserine decarboxylase: C1N55_12595.

## Reaction sequence 42
(1) Carbamoyl phosphate + L-Ornithine <=> L-Citrulline. Carbamoyl phosphate + L-Ornithine <=> Orthophosphate + L-Citrulline (R01398, EC 2.1.3.3). Catalysed by ornithine carbamoyltransferase: argF (C1N55_13890).
(2) L-Citrulline + L-Aspartate <=> N-(L-Arginino)succinate. ATP + L-Citrulline + L-Aspartate <=> AMP + Diphosphate + N-(L-Arginino)succinate (R01954, EC 6.3.4.5). Catalysed by argininosuccinate synthase: C1N55_11415.
(3) N-(L-Arginino)succinate <=> L-Arginine + Fumarate. N-(L-Arginino)succinate <=> Fumarate + L-Arginine (R01086, EC 4.3.2.1). Catalysed by argininosuccinate lyase: argH (C1N55_00700), argH (C1N55_11410).

## Reaction sequence 43
(1) Octanoyl-[acp] <=> [Glycine cleavage system H]-N6-octanoyl-L-lysine. Octanoyl-[acp] + Glycine cleavage system H <=> [Glycine cleavage system H]-N6-octanoyl-L-lysine + Acyl-carrier protein (R12428, EC 2.3.1.181). Catalysed by lipoyl(octanoyl) transferase: C1N55_11915.
(2) [Glycine cleavage system H]-N6-octanoyl-L-lysine <=> Dihydrolipoylprotein. [Glycine cleavage system H]-N6-octanoyl-L-lysine + [Fe-S] cluster scaffold protein carrying a [4Fe-4S]2+ cluster + 2 S-Adenosyl-L-methionine + 2 Reduced [2Fe-2S] ferredoxin + 8 H+ <=> Dihydrolipoylprotein + [Fe-S] cluster scaffold protein + 2 Hydrogen sulfide + 4 Fe2+ + 2 L-Methionine + 2 5'-Deoxyadenosine + 2 Oxidized [2Fe-2S] ferredoxin (R12424, EC 2.8.1.8). Catalysed by lipoyl synthase: lipA (C1N55_15000).
(3) Dihydrolipoylprotein <=> Enzyme N6-(dihydrolipoyl)lysine. Dihydrolipoylprotein + Lipoyl-carrier protein E2 <=> Glycine cleavage system H + Enzyme N6-(dihydrolipoyl)lysine (R12432, EC 2.3.1.204). Catalysed by lipoyl-[GcvH]:protein N-lipoyltransferase: C1N55_04035.

## Reaction sequence 44
(1) L-Serine <=> O-Acetyl-L-serine. L-Serine + Acetyl-CoA <=> O-Acetyl-L-serine + CoA (R00586, EC 2.3.1.30). Catalysed by serine O-acetyltransferase: C1N55_08975.
(2) O-Acetyl-L-serine + Hydrogen sulfide <=> L-Cysteine. O-Acetyl-L-serine + Hydrogen sulfide <=> L-Cysteine + Acetate (R00897, EC 2.5.1.47). Catalysed by cysteine synthase: cysK (C1N55_00515), cysK (C1N55_17115).

## Reaction sequence 45
(1) UDP-N-acetyl-alpha-D-glucosamine <=> UDP-N-acetyl-D-mannosamine (R00420, EC 5.1.3.14). Catalysed by UDP-N-acetylglucosamine 2-epimerase (non-hydrolysing): C1N55_04270.
(2) UDP-N-acetyl-D-mannosamine <=> UDP-N-acetyl-D-mannosaminouronate. UDP-N-acetyl-D-mannosamine + 2 NAD+ + H2O <=> UDP-N-acetyl-D-mannosaminouronate + 2 NADH + 2 H+ (R03317, EC 1.1.1.336). Catalysed by UDP-N-acetyl-D-mannosaminuronic acid dehydrogenase: C1N55_04405.

## Reaction sequence 46 (genes listed for only part of it)
(1) alpha-D-Glucose <=> alpha-D-Glucose 6-phosphate. Reaction R01786 or R02189 or R09085. No gene is listed for this step.
(2) alpha-D-Glucose 6-phosphate <=> D-Fructose 6-phosphate (R13199, EC 5.3.1.9). Catalysed by glucose-6-phosphate isomerase: C1N55_04785, C1N55_06685.
(3) D-Fructose 6-phosphate <=> D-Fructose 1,6-bisphosphate. ATP + D-Fructose 6-phosphate <=> ADP + D-Fructose 1,6-bisphosphate (R00756, EC 2.7.1.11). Catalysed by 6-phosphofructokinase 1: pfkA (C1N55_14095).
(4) D-Fructose 1,6-bisphosphate <=> Glycerone phosphate + D-Glyceraldehyde 3-phosphate. Reaction R01068 (fba), as in step 7 of reaction sequence 12.
(5) Glycerone phosphate <=> D-Glyceraldehyde 3-phosphate. Reaction R01015 (C1N55_16215), as in step 6 of reaction sequence 12.
(6) D-Glyceraldehyde 3-phosphate <=> 3-Phospho-D-glyceroyl phosphate. Reaction R01061 (gap, C1N55_13970), as in step 5 of reaction sequence 12. Alternatively: Reaction R01063 (C1N55_13970), as in step 5 of reaction sequence 12.
(7) 3-Phospho-D-glyceroyl phosphate <=> 3-Phospho-D-glycerate. Reaction R01512 (pgk), as in step 4 of reaction sequence 12.
(8) 3-Phospho-D-glycerate <=> 2-Phospho-D-glycerate. Reaction R01518 (C1N55_02540, C1N55_02975, C1N55_16210), as in step 3 of reaction sequence 12.
(9) 2-Phospho-D-glycerate <=> Phosphoenolpyruvate. Reaction R00658 (C1N55_16205), as in step 2 of reaction sequence 12.
(10) Phosphoenolpyruvate <=> Pyruvate. ATP + Pyruvate <=> ADP + Phosphoenolpyruvate (R00200, EC 2.7.1.40). Catalysed by pyruvate kinase: pyk (C1N55_14090).

## Reaction sequence 47
(1) L-Glutamate <=> L-Glutamyl-tRNA(Glu). tRNA(Glu) + L-Glutamate + ATP <=> L-Glutamyl-tRNA(Glu) + Diphosphate + AMP (R05578, EC 6.1.1.24). Catalysed by nondiscriminating glutamyl-tRNA synthetase: C1N55_15845, C1N55_19775.
(2) L-Glutamyl-tRNA(Glu) <=> (S)-4-Amino-5-oxopentanoate. Reaction R04109 (C1N55_13025), as in step 1 of reaction sequence 14.
(3) (S)-4-Amino-5-oxopentanoate <=> 5-Aminolevulinate. Reaction R02272 (hemL, C1N55_17085), as in step 2 of reaction sequence 14.
(4) 5-Aminolevulinate <=> Porphobilinogen. Reaction R00036 (C1N55_13005), as in step 3 of reaction sequence 14.
(5) Porphobilinogen <=> Hydroxymethylbilane. Reaction R00084 (C1N55_13015), as in step 4 of reaction sequence 14.
(6) Hydroxymethylbilane <=> Uroporphyrinogen III. Reaction R03165 (C1N55_11210, C1N55_13010), as in step 5 of reaction sequence 14.
(7) Uroporphyrinogen III <=> Coproporphyrinogen III. Reaction R03197 (C1N55_16475), as in step 6 of reaction sequence 14.
(8) Coproporphyrinogen III <=> Protoporphyrinogen IX. Coproporphyrinogen III + 2 S-Adenosyl-L-methionine <=> Protoporphyrinogen IX + 2 CO2 + 2 L-Methionine + 2 5'-Deoxyadenosine (R06895, EC 1.3.98.3). Catalysed by oxygen-independent coproporphyrinogen III oxidase: C1N55_12490, C1N55_16605.
(9) Protoporphyrinogen IX <=> Protoporphyrin. Protoporphyrinogen IX + 3 Oxygen <=> Protoporphyrin + 3 Hydrogen peroxide (R03222, EC 1.3.3.4). Catalysed by protoporphyrinogen/coproporphyrinogen III oxidase: C1N55_16465, hemG.
(10) Protoporphyrin <=> Heme. Protoporphyrin + Fe2+ <=> Heme + 2 H+ (R00310, EC 4.98.1.1). Catalysed by protoporphyrin/coproporphyrin ferrochelatase: hemH.

## Reaction sequence 48 (genes listed for only part of it)
(1) L-Aspartate <=> 4-Phospho-L-aspartate. Reaction R00480 (C1N55_08955, C1N55_13750), as in step 1 of reaction sequence 8.
(2) 4-Phospho-L-aspartate <=> L-Aspartate 4-semialdehyde. Reaction R02291 (C1N55_06520), as in step 2 of reaction sequence 8.
(3) L-Aspartate 4-semialdehyde <=> (2S,4S)-4-Hydroxy-2,3,4,5-tetrahydrodipicolinate. Reaction R10147 (C1N55_06525, C1N55_10200, C1N55_17535), as in step 3 of reaction sequence 8.
(4) (2S,4S)-4-Hydroxy-2,3,4,5-tetrahydrodipicolinate <=> 2,3,4,5-Tetrahydrodipicolinate. Reaction R04198 (C1N55_08355), as in step 4 of reaction sequence 8. Alternatively: Reaction R04199 (C1N55_08355), as in step 4 of reaction sequence 8.
(5) 2,3,4,5-Tetrahydrodipicolinate <=> N-Succinyl-2-L-amino-6-oxoheptanedioate. Reaction R04365. No gene is listed for this step.
(6) N-Succinyl-2-L-amino-6-oxoheptanedioate <=> N-Succinyl-LL-2,6-diaminoheptanedioate. N-Succinyl-LL-2,6-diaminoheptanedioate + 2-Oxoglutarate <=> N-Succinyl-2-L-amino-6-oxoheptanedioate + L-Glutamate (R04475, EC 2.6.1.17). Catalysed by acetylornithine/N-succinyldiaminopimelate aminotransferase: C1N55_14265.
(7) N-Succinyl-LL-2,6-diaminoheptanedioate <=> LL-2,6-Diaminoheptanedioate. N-Succinyl-LL-2,6-diaminoheptanedioate + H2O <=> Succinate + LL-2,6-Diaminoheptanedioate (R02734, EC 3.5.1.18). Catalysed by succinyl-diaminopimelate desuccinylase: C1N55_14395.
(8) LL-2,6-Diaminoheptanedioate <=> meso-2,6-Diaminoheptanedioate. Reaction R02735 (dapF), as in step 8 of reaction sequence 8.
(9) meso-2,6-Diaminoheptanedioate <=> L-Lysine. Reaction R00451 (lysA), as in step 9 of reaction sequence 8.

## Reaction sequence 49 (genes listed for only part of it)
(1) D-Glyceraldehyde 3-phosphate + Pyruvate <=> 1-Deoxy-D-xylulose 5-phosphate. Pyruvate + D-Glyceraldehyde 3-phosphate <=> 1-Deoxy-D-xylulose 5-phosphate + CO2 (R05636, EC 2.2.1.7). Catalysed by 1-deoxy-D-xylulose-5-phosphate synthase: C1N55_11795.
(2) 1-Deoxy-D-xylulose 5-phosphate <=> 2-C-Methyl-D-erythritol 4-phosphate. 2-C-Methyl-D-erythritol 4-phosphate + NADP+ <=> 1-Deoxy-D-xylulose 5-phosphate + NADPH + H+ (R05688, EC 1.1.1.267). Catalysed by 1-deoxy-D-xylulose-5-phosphate reductoisomerase: C1N55_06415.
(3) 2-C-Methyl-D-erythritol 4-phosphate <=> 4-(Cytidine 5'-diphospho)-2-C-methyl-D-erythritol. 2-C-Methyl-D-erythritol 4-phosphate + CTP <=> 4-(Cytidine 5'-diphospho)-2-C-methyl-D-erythritol + Diphosphate (R05633, EC 2.7.7.60). Catalysed by 2-C-methyl-D-erythritol 4-phosphate cytidylyltransferase: ispD (C1N55_19785).
(4) 4-(Cytidine 5'-diphospho)-2-C-methyl-D-erythritol <=> 2-Phospho-4-(cytidine 5'-diphospho)-2-C-methyl-D-erythritol. 4-(Cytidine 5'-diphospho)-2-C-methyl-D-erythritol + ATP <=> 2-Phospho-4-(cytidine 5'-diphospho)-2-C-methyl-D-erythritol + ADP (R05634, EC 2.7.1.148). Catalysed by 4-diphosphocytidyl-2-C-methyl-D-erythritol kinase: C1N55_00385.
(5) 2-Phospho-4-(cytidine 5'-diphospho)-2-C-methyl-D-erythritol <=> 2-C-Methyl-D-erythritol 2,4-cyclodiphosphate. 2-Phospho-4-(cytidine 5'-diphospho)-2-C-methyl-D-erythritol <=> 2-C-Methyl-D-erythritol 2,4-cyclodiphosphate + CMP (R05637, EC 4.6.1.12). Catalysed by 2-C-methyl-D-erythritol 2,4-cyclodiphosphate synthase: C1N55_19780.
(6) 2-C-Methyl-D-erythritol 2,4-cyclodiphosphate <=> 1-Hydroxy-2-methyl-2-butenyl 4-diphosphate. 2-C-Methyl-D-erythritol 2,4-cyclodiphosphate + 2 Reduced ferredoxin <=> 1-Hydroxy-2-methyl-2-butenyl 4-diphosphate + H2O + 2 Oxidized ferredoxin (R08689, EC 1.17.7.1). Catalysed by (E)-4-hydroxy-3-methylbut-2-enyl-diphosphate synthase: C1N55_12180. Alternatively: 1-Hydroxy-2-methyl-2-butenyl 4-diphosphate + H2O + Oxidized flavodoxin <=> 2-C-Methyl-D-erythritol 2,4-cyclodiphosphate + Reduced flavodoxin (R10859, EC 1.17.7.3). Catalysed by (E)-4-hydroxy-3-methylbut-2-enyl-diphosphate synthase: C1N55_12180.
(7) 1-Hydroxy-2-methyl-2-butenyl 4-diphosphate <=> Isopentenyl diphosphate. 1-Hydroxy-2-methyl-2-butenyl 4-diphosphate + 2 Reduced ferredoxin + 2 H+ <=> Isopentenyl diphosphate + 2 Oxidized ferredoxin + H2O (R05884, EC 1.17.7.4). Catalysed by 4-hydroxy-3-methylbut-2-en-1-yl diphosphate reductase: C1N55_12290.
(8) Isopentenyl diphosphate <=> Dimethylallyl diphosphate. Reaction R01123. No gene is listed for this step.

## Reaction sequence 50 (genes listed for only part of it)
(1) Malonyl-[acyl-carrier protein] <=> Malonyl-[acp] methyl ester. Reaction R09543. No gene is listed for this step.
(2) Malonyl-[acp] methyl ester <=> 3-Ketoglutaryl-[acp] methyl ester. Malonyl-[acp] methyl ester + Malonyl-[acyl-carrier protein] <=> 3-Ketoglutaryl-[acp] methyl ester + CO2 + Acyl-carrier protein (R10115, EC 2.3.1.179). Catalysed by 3-oxoacyl-[acyl-carrier-protein] synthase II: C1N55_03495, fabF.
(3) 3-Ketoglutaryl-[acp] methyl ester <=> 3-Hydroxyglutaryl-[acp] methyl ester. 3-Ketoglutaryl-[acp] methyl ester + NADPH + H+ <=> 3-Hydroxyglutaryl-[acp] methyl ester + NADP+ (R10116, EC 1.1.1.100). Catalysed by 3-oxoacyl-[acyl-carrier protein] reductase: C1N55_04725, C1N55_06070, C1N55_06585, C1N55_08115, C1N55_08525, C1N55_10040, C1N55_10860, C1N55_11055, C1N55_19460.
(4) 3-Hydroxyglutaryl-[acp] methyl ester <=> Enoylglutaryl-[acp] methyl ester. 3-Hydroxyglutaryl-[acp] methyl ester <=> Enoylglutaryl-[acp] methyl ester + H2O (R10117, EC 4.2.1.59). Catalysed by 3-hydroxyacyl-[acyl-carrier-protein] dehydratase: fabZ.
(5) Enoylglutaryl-[acp] methyl ester <=> Glutaryl-[acp] methyl ester. Enoylglutaryl-[acp] methyl ester + NADPH + H+ <=> Glutaryl-[acp] methyl ester + NADP+ (R10118, EC 1.3.1.10). Catalysed by enoyl-[acyl-carrier protein] reductase I: C1N55_07925.

This pathway is Metabolic pathways - Lysinibacillus sp. SGAir0095.
KEGG pathway lyg01100
